Pentose phosphate pathway in Latilactobacillus curvatus
Subsystem of Latilactobacillus_curvatus_ELA214059__testmultiplegenomes.RAST.fbamodel (TheMEMOLab/SalmonMicrobialGenomeAtlas_SMGA), a genome-scale metabolic model of Latilactobacillus curvatus. It holds 10 reactions and 9 genes.
The model file names no subsystems; reactions are grouped by the subsystem or pathway that their identifiers have in BiGG, VMH, KEGG or MetaCyc, so a group may be only a fragment of its pathway.

reaction | equation | compartment | EC | gene rule | PMID
rxn01476_c0: 6-Phospho-D-glucono-1,5-lactone lactonohydrolase | H2O + 6-phospho-D-glucono-1-5-lactone => H+ + 6-Phospho-D-gluconate | cytosol_0 | 3.1.1.31 | Latilactobacillus_curvatus_ELA214059__testmultiplegenomes.RAST.CDS.1161 | -
rxn01115_c0: 6-Phospho-D-gluconate:NADP+ 2-oxidoreductase (decarboxylating) | NADP + 6-Phospho-D-gluconate => NADPH + CO2 + D-Ribulose5-phosphate | cytosol_0 | 1.1.1.351, 1.1.1.44 | (Latilactobacillus_curvatus_ELA214059__testmultiplegenomes.RAST.CDS.487 or Latilactobacillus_curvatus_ELA214059__testmultiplegenomes.RAST.CDS.99) or (Latilactobacillus_curvatus_ELA214059__testmultiplegenomes.RAST.CDS.487 or Latilactobacillus_curvatus_ELA214059__testmultiplegenomes.RAST.CDS.99) | -
rxn00777_c0: D ribose 5 phosphate aldose ketose isomerase | ribose-5-phosphate <=> D-Ribulose5-phosphate | cytosol_0 | 5.3.1.6 | Latilactobacillus_curvatus_ELA214059__testmultiplegenomes.RAST.CDS.79 | -
rxn01116_c0: D-Ribulose-5-phosphate 3-epimerase | D-Ribulose5-phosphate <=> D-Xylulose5-phosphate | cytosol_0 | 5.1.3.1 | Latilactobacillus_curvatus_ELA214059__testmultiplegenomes.RAST.CDS.799 | -
rxn01187_c0: D Xylulose 5 phosphate D glyceraldehyde 3 phosphate lyase adding phosphate acetyl phosphate forming | Phosphate + D-Xylulose5-phosphate => H2O + Glyceraldehyde3-phosphate + Acetylphosphate | cytosol_0 | 4.1.2.22, 4.1.2.9 | Latilactobacillus_curvatus_ELA214059__testmultiplegenomes.RAST.CDS.102 | -
rxn01275_c0: ATP:D-Gluconate 6-phosphotransferase | ATP + GLCN => ADP + H+ + 6-Phospho-D-gluconate | cytosol_0 | 2.7.1.12 | Latilactobacillus_curvatus_ELA214059__testmultiplegenomes.RAST.CDS.98 | -
rxn00772_c0: ATP:D-ribose 5-phosphotransferase | ATP + D-Ribose => ADP + H+ + ribose-5-phosphate | cytosol_0 | 2.7.1.15 | Latilactobacillus_curvatus_ELA214059__testmultiplegenomes.RAST.CDS.1045 | -
rxn00770_c0: ATP D ribose 5 phosphate diphosphotransferase | ATP + ribose-5-phosphate <=> AMP + H+ + PRPP | cytosol_0 | 2.7.6.1 | Latilactobacillus_curvatus_ELA214059__testmultiplegenomes.RAST.CDS.253 | -
rxn01987_c0: Deoxyribokinase | ADP + H+ + deoxyribose-5-phosphate <=> ATP + Thyminose | cytosol_0 | 2.7.1.15 | Latilactobacillus_curvatus_ELA214059__testmultiplegenomes.RAST.CDS.1045 | -
rxn01333_c0: sedoheptulose 7 phosphate D glyceraldehyde 3 phosphate glyceronetransferase | D-Erythrose4-phosphate + D-fructose-6-phosphate => Sedoheptulose7-phosphate + Glyceraldehyde3-phosphate | cytosol_0 | 2.2.1.2 | unknown gene | -